A KEGG organism pathway
Organism: Francisella sp. LA112445 (Prokaryotes > Bacteria > other Gammaproteobacteria > Francisella)
Genes are placed on KEGG's reference pathway by orthology. The organism may not use every step.

Reaction sequence 1 (genes listed for only part of it)
Step 1: GTP => Formamidopyrimidine nucleoside triphosphate. GTP + H2O <=> Formamidopyrimidine nucleoside triphosphate (R00428, EC 3.5.4.16). Catalysed by GTP cyclohydrolase IA: folE (FIP56_05690).
Step 2: Formamidopyrimidine nucleoside triphosphate => 2,5-Diaminopyrimidine nucleoside triphosphate. Formamidopyrimidine nucleoside triphosphate + H2O <=> 2,5-Diaminopyrimidine nucleoside triphosphate + Formate (R05046, EC 3.5.4.16). Catalysed by GTP cyclohydrolase IA: folE.
Step 3: 2,5-Diaminopyrimidine nucleoside triphosphate <=> 2,5-Diamino-6-(5'-triphosphoryl-3',4'-trihydroxy-2'-oxopentyl)-amino-4-oxopyrimidine (R05048, EC 3.5.4.16). Catalysed by GTP cyclohydrolase IA: folE.
Step 4: 2,5-Diamino-6-(5'-triphosphoryl-3',4'-trihydroxy-2'-oxopentyl)-amino-4-oxopyrimidine => 7,8-Dihydroneopterin 3'-triphosphate. 7,8-Dihydroneopterin 3'-triphosphate + H2O <=> 2,5-Diamino-6-(5'-triphosphoryl-3',4'-trihydroxy-2'-oxopentyl)-amino-4-oxopyrimidine (R04639, EC 3.5.4.16). Catalysed by GTP cyclohydrolase IA: folE.
Step 5: 7,8-Dihydroneopterin 3'-triphosphate => Dihydroneopterin phosphate. Reaction R04638. No gene is listed for this step.
Step 6: Dihydroneopterin phosphate => 7,8-Dihydroneopterin. Reaction R04621. No gene is listed for this step.
Step 7: 7,8-Dihydroneopterin => 6-(Hydroxymethyl)-7,8-dihydropterin. 7,8-Dihydroneopterin <=> Glycolaldehyde + 6-(Hydroxymethyl)-7,8-dihydropterin (R03504, EC 4.1.2.25). Catalysed by 7,8-dihydroneopterin aldolase/epimerase/oxygenase: FIP56_05220.
Step 8: 6-(Hydroxymethyl)-7,8-dihydropterin => 6-Hydroxymethyl-7,8-dihydropterin diphosphate. ATP + 6-(Hydroxymethyl)-7,8-dihydropterin <=> AMP + 6-Hydroxymethyl-7,8-dihydropterin diphosphate (R03503, EC 2.7.6.3). Catalysed by 2-amino-4-hydroxy-6-hydroxymethyldihydropteridine diphosphokinase / dihydropteroate synthase: folP (FIP56_05215).
Step 9: From the product of step 7: 6-(Hydroxymethyl)-7,8-dihydropterin => Dihydropteroate. 6-(Hydroxymethyl)-7,8-dihydropterin + 4-Aminobenzoate <=> Dihydropteroate + H2O (R03066, EC 2.5.1.15). Catalysed by 2-amino-4-hydroxy-6-hydroxymethyldihydropteridine diphosphokinase / dihydropteroate synthase: folP.
Step 10: From the product of step 8: 6-Hydroxymethyl-7,8-dihydropterin diphosphate => Dihydropteroate. 6-Hydroxymethyl-7,8-dihydropterin diphosphate + 4-Aminobenzoate <=> Diphosphate + Dihydropteroate (R03067, EC 2.5.1.15). Catalysed by 2-amino-4-hydroxy-6-hydroxymethyldihydropteridine diphosphokinase / dihydropteroate synthase: folP.
Step 11: Dihydropteroate => Dihydrofolate. ATP + Dihydropteroate + L-Glutamate <=> ADP + Orthophosphate + Dihydrofolate (R02237, EC 6.3.2.12, 6.3.2.17). Catalysed by dihydrofolate synthase / folylpolyglutamate synthase: FIP56_01415.
Step 12: Dihydrofolate <=> Tetrahydrofolate. Tetrahydrofolate + NAD+ <=> Dihydrofolate + NADH + H+ (R00936, EC 1.5.1.3). Catalysed by dihydrofolate reductase: FIP56_01120. Alternatively: Tetrahydrofolate + NADP+ <=> Dihydrofolate + NADPH + H+ (R00939, EC 1.5.1.3). Catalysed by dihydrofolate reductase: FIP56_01120.

Further reactions
GTP => 2,5-Diamino-6-(5-phospho-D-ribosylamino)pyrimidin-4(3H)-one. GTP + 4 H2O <=> Formate + 2,5-Diamino-6-(5-phospho-D-ribosylamino)pyrimidin-4(3H)-one + 2 Orthophosphate (R00425, EC 3.5.4.25). Catalysed by 3,4-dihydroxy 2-butanone 4-phosphate synthase / GTP cyclohydrolase II: ribB (FIP56_00485).
7,8-Dihydroneopterin => 7,8-Dihydroxanthopterin. 7,8-Dihydroneopterin + Oxygen <=> 7,8-Dihydroxanthopterin + Formate + Glycolaldehyde (R11037, EC 1.13.11.81). Catalysed by 7,8-dihydroneopterin aldolase/epimerase/oxygenase: FIP56_05220.
7,8-Dihydroneopterin <=> 7,8-Dihydromonapterin (R11073, EC 5.1.99.8). Catalysed by 7,8-dihydroneopterin aldolase/epimerase/oxygenase: FIP56_05220.
Dihydrofolate <=> Folate. Dihydrofolate + NAD+ <=> Folate + NADH + H+ (R02235, EC 1.5.1.3). Catalysed by dihydrofolate reductase: FIP56_01120.
Folate => Tetrahydrofolate. Tetrahydrofolate + 2 NAD+ <=> Folate + 2 NADH + 2 H+ (R00937, EC 1.5.1.3). Catalysed by dihydrofolate reductase: FIP56_01120.
Tetrahydrofolate <=> THF-L-glutamate. ATP + Tetrahydrofolate + L-Glutamate <=> ADP + Orthophosphate + THF-L-glutamate (R00942, EC 6.3.2.17). Catalysed by dihydrofolate synthase / folylpolyglutamate synthase: FIP56_01415.
Folate => Tetrahydrofolate. Tetrahydrofolate + 2 NADP+ <=> Folate + 2 NADPH + 2 H+ (R00940, EC 1.5.1.3). Catalysed by dihydrofolate reductase: FIP56_01120.
Dihydrofolate <=> Folate. Dihydrofolate + NADP+ <=> Folate + NADPH + H+ (R02236, EC 1.5.1.3). Catalysed by dihydrofolate reductase: FIP56_01120.
7,8-Dihydrobiopterin => Tetrahydrobiopterin. Tetrahydrobiopterin + NADP+ <=> 7,8-Dihydrobiopterin + NADPH + H+ (R11765, EC 1.5.1.3). Catalysed by dihydrofolate reductase: FIP56_01120.
Chorismate => 4-Amino-4-deoxychorismate. Chorismate + L-Glutamine <=> 4-Amino-4-deoxychorismate + L-Glutamate (R01716, EC 2.6.1.85). Catalysed by para-aminobenzoate synthetase / 4-amino-4-deoxychorismate lyase: FIP56_05230.
4-Amino-4-deoxychorismate => 4-Aminobenzoate. 4-Amino-4-deoxychorismate <=> 4-Aminobenzoate + Pyruvate (R05553, EC 4.1.3.38). Catalysed by para-aminobenzoate synthetase / 4-amino-4-deoxychorismate lyase: FIP56_05230.
THF-polyglutamate <=> THF-polyglutamate. ATP + THF-polyglutamate(n) + L-Glutamate <=> ADP + Orthophosphate + THF-polyglutamate(n+1) (R04241, EC 6.3.2.17). Catalysed by dihydrofolate synthase / folylpolyglutamate synthase: FIP56_01415.

Compounds on the reference map, across all species
GTP; Tetrahydrofolate; 5-Phospho-alpha-D-ribose 1-diphosphate; 4-Hydroxybenzoate; Chorismate; Glycolaldehyde; Dihydrobiopterin; Tetrahydrobiopterin; Dihydrofolate; Folate; 4-Aminobenzoate; Sepiapterin; Dihydropteroate; 5,6,7,8-Tetrahydromethanopterin; 6-(Hydroxymethyl)-7,8-dihydropterin; 2,5-Diamino-6-(5-phospho-D-ribosylamino)pyrimidin-4(3H)-one; Pyrimidodiazepine; 7,8-Dihydrobiopterin; THF-polyglutamate; 6-Pyruvoyltetrahydropterin; 6-Lactoyl-5,6,7,8-tetrahydropterin; 6-Hydroxymethyl-7,8-dihydropterin diphosphate; 7,8-Dihydroneopterin; 7,8-Dihydroneopterin 3'-triphosphate; Formamidopyrimidine nucleoside triphosphate; 2,5-Diaminopyrimidine nucleoside triphosphate; Molybdopterin; Dihydroneopterin phosphate; Neopterin; 7,8-Dihydromethanopterin; 2,5-Diamino-6-(5'-triphosphoryl-3',4'-trihydroxy-2'-oxopentyl)-amino-4-oxopyrimidine; Biopterin; THF-L-glutamate; 4-Amino-4-deoxychorismate; 4a-Hydroxytetrahydrobiopterin; 7-Cyano-7-carbaguanine; 7-Aminomethyl-7-carbaguanine; Molybdoenzyme molybdenum cofactor; Precursor Z; Tetrahydrosarcinapterin; Adenylated molybdopterin; Guanylyl molybdenum cofactor; 6-Carboxy-5,6,7,8-tetrahydropterin; 7-Carboxy-7-carbaguanine; L-threo-Tetrahydrobiopterin; 4-(beta-D-Ribofuranosyl)aniline 5'-phosphate; N-[(7,8-Dihydropterin-6-yl)methyl]-4-(beta-D-ribofuranosyl)aniline 5'-phosphate; 7,8-Dihydroneopterin 2'-phosphate; 7,8-Dihydroneopterin 2',3'-cyclic phosphate; 5,6,7,8-Tetrahydromonapterin; 7,8-Dihydromonapterin; 7,8-Dihydroxanthopterin; 7,8-Dihydromonapterin 3'-triphosphate; 4-(beta-D-Ribofuranosyl)phenol 5'-phosphate; (8S)-3',8-Cyclo-7,8-dihydroguanosine 5'-triphosphate; Cytidylyl molybdenum cofactor; Thio-molybdenum cofactor; 6-(1'-Hydroxy-2'-oxopropyl)-tetrahydropterin

Name of this pathway: Folate biosynthesis - Francisella sp. LA112445
KEGG pathway frl00790
Class: Metabolism > Metabolism of cofactors and vitamins

Related pathways
Purine metabolism; Benzoate degradation; Phenylalanine, tyrosine and tryptophan biosynthesis; One carbon pool by folate; Methane metabolism
